A KEGG organism pathway
Organism: Streptococcus agalactiae ILRI005 (Prokaryotes > Bacteria > Bacilli > Streptococcus)
Derived from the reference map by orthology, which does not show that the pathway is active here.

## Reaction sequence 1
1. L-Glutamate => gamma-L-Glutamyl-L-cysteine. ATP + L-Glutamate + L-Cysteine <=> ADP + Orthophosphate + gamma-L-Glutamyl-L-cysteine (R00894, EC 6.3.2.2). Catalysed by glutamate---cysteine ligase: MSA_19590.
2. gamma-L-Glutamyl-L-cysteine => Glutathione. ATP + gamma-L-Glutamyl-L-cysteine + Glycine <=> ADP + Orthophosphate + Glutathione (R00497, EC 6.3.2.3). Catalysed by glutamate---cysteine ligase / glutathione synthase: MSA_19590.

## Further reactions
  NADPH + Glutathione disulfide => NADP+ + Glutathione. 2 Glutathione + NADP+ <=> Glutathione disulfide + NADPH + H+ (R00115, EC 1.8.1.7). Catalysed by glutathione reductase (NADPH): MSA_14980.
  Cys-Gly => Glycine + L-Cysteine. Cys-Gly + H2O <=> L-Cysteine + Glycine (R00899, EC 3.4.11.2). Catalysed by aminopeptidase N: MSA_11070.
  R-S-Cysteinylglycine => S-Substituted L-cysteine + Glycine. R-S-Cysteinylglycine + H2O <=> S-Substituted L-cysteine + Glycine (R04951, EC 3.4.11.2). Catalysed by aminopeptidase N: MSA_11070.

## Compounds on the reference map, across all species
NADPH; NADP+; Acetyl-CoA; L-Glutamate; Glycine; Glutathione; Ascorbate; L-Ornithine; L-Cysteine; Glutathione disulfide; Putrescine; L-Amino acid; Spermidine; gamma-L-Glutamyl-L-cysteine; Spermine; RX; Cys-Gly; Cadaverine; 5-Oxoproline; Trypanothione; R-S-Glutathione; Trypanothione disulfide; Bis-gamma-glutamylcystine; (5-L-Glutamyl)-L-amino acid; Dehydroascorbate; S-Substituted L-cysteine; S-Substituted N-acetyl-L-cysteine; R-S-Cysteinylglycine; Glutathionylspermidine; Glutathionylspermine; Bis(glutathionyl)spermine; Bis(glutathionyl)spermine disulfide; Aminopropylcadaverine; Glutathionylaminopropylcadaverine; Homotrypanothione; Homotrypanothione disulfide; Tryparedoxin; Tryparedoxin disulfide

The pathway described above: Glutathione metabolism - Streptococcus agalactiae ILRI005
KEGG pathway sagi00480
Class: Metabolism > Metabolism of other amino acids

## Related pathways
  Arginine biosynthesis; Alanine, aspartate and glutamate metabolism; Cysteine and methionine metabolism; Taurine and hypotaurine metabolism; Cyanoamino acid metabolism
